Oscillatoria-nigro-viridis (paromita98/RECONSTRUCTION-OF-GENOME-SCALE-METABOLIC-MODEL): UTP and CTP dephosphorylation II
Organism: an organism or community that the file does not name
3 reactions and 10 genes.

reaction | equation | compartment | EC | gene rule | PMID
rxn00062_c0: ATP phosphohydrolase (protein-secreting) | H2O + ATP → Phosphate + H+ + ADP | cytosol | 7.1.2.2, 3.6.3.14 | (NC_019729_1_1818653_1817271 and NC_019729_1_2133507_2134922) or NC_019729_1_2067097_2065625 or NC_019729_1_3530914_3530168 or NC_019729_1_3712547_3711777 or NC_019729_1_4109895_4111391 or NC_019729_1_4946256_4947989 or NC_019729_1_5231534_5232694 or NC_019729_1_5794789_5793719 | -
rxn00410_c0: UTP:ammonia ligase(ADP-forming) | NH3 + ATP + UTP → Phosphate + 2 H+ + ADP + CTP | cytosol | 6.3.4.2 | NC_019729_1_1265585_1267168 | -
rxn00412_c0: UTP:L-glutamine amido-ligase (ADP-forming) | H2O + ATP + L-Glutamine + UTP → Phosphate + 2 H+ + ADP + L-Glutamate + CTP | cytosol | 6.3.4.2 | NC_019729_1_1265585_1267168 | -

Genes: NC_019729_1_1818653_1817271, NC_019729_1_2133507_2134922, NC_019729_1_2067097_2065625, NC_019729_1_3530914_3530168, NC_019729_1_3712547_3711777, NC_019729_1_4109895_4111391, NC_019729_1_4946256_4947989, NC_019729_1_5231534_5232694, NC_019729_1_5794789_5793719, NC_019729_1_1265585_1267168